One subsystem of AGORA2 Lactobacillus paracasei UW1, a genome-scale metabolic model of Lactobacillus paracasei UW1, version 2.01: 67 reactions and 56 genes.
Reactions are grouped by the subsystem they have in other AGORA2 strains.

1. 2,3-Cyclic UMP 3-nucleotidohydrolase, EC 3.1.4.16
   2,3-cyclic UMP(1-) + H2O -> 3-UMP(2-) + H+  (cytoplasm)
   Genes: WP_003598606.1 or LCAUW1_RS07140
   MetaNetX MNXR34

2. 2,3-Cyclic CMP 3-nucleotidohydrolase, EC 3.1.4.16
   2,3-Cyclic CMP + H2O -> 3-cmp + H+  (cytoplasm)
   Genes: WP_003598606.1 or LCAUW1_RS07140
   MetaNetX MNXR35

3. 2,3-Cyclic AMP 3-nucleotidohydrolase, EC 3.1.4.16
   2,3-Cyclic AMP + H2O -> 3-AMP(2-) + H+  (cytoplasm)
   Genes: LCAUW1_RS07140 or WP_003598606.1
   MetaNetX MNXR36

4. 2,3-Cyclic GMP 3-nucleotidohydrolase, EC 3.1.4.16
   2,3-Cyclic GMP + H2O -> 3-GMP + H+  (cytoplasm)
   Genes: LCAUW1_RS07140 or WP_003598606.1
   MetaNetX MNXR37

5. Adenylate Kinase, EC 2.7.4.3
   AMP + ATP <-> 2 ADP  (cytoplasm)
   Genes: 1051660.3.2655_17.peg
   Rhea 12976; KEGG R00127; MetaNetX MNXR95450

6. adenylate kinase (Inorganic triphosphate), EC 2.7.4.3
   AMP + triphosphate(5-) <-> ADP + Diphosphate  (cytoplasm)
   Genes: LCAUW1_RS01580 or WP_003567523.1
   MetaNetX MNXR480

7. Adentylate Kinase (GTP), EC 2.7.4.10, 2.7.4.4
   AMP + GTP <-> ADP + GDP  (cytoplasm)
   Genes: 1051660.3.2655_17.peg
   MetaNetX MNXR95452

8. Adenylate Cyclase, EC 4.6.1.1
   ATP -> 3,5-cyclic AMP(1-) + Diphosphate  (cytoplasm)
   Genes: LCAUW1_RS09215 or WP_004469355.1 or LCAUW1_RS09215 or WP_004469355.1
   Rhea 15392; KEGG R00089; MetaNetX MNXR95444

9. Adenosine Kinase, EC 2.7.1.20, 2.7.1.74
   Adenosine + ATP -> ADP + AMP + H+  (cytoplasm)
   Genes: WP_003598999.1 or LCAUW1_RS05420
   Rhea 20827; KEGG R00185; MetaNetX MNXR95456

10. ADPribose Diphosphatase, EC 3.6.1.13
   ADPribose + H2O -> AMP + 2 H+ + alpha-D-Ribose 5-phosphate  (cytoplasm)
   Genes: LCAUW1_RS06720 or WP_003598545.1 or WP_003599855.1 or LCAUW1_RS02270 or LCAUW1_RS07425 or WP_004469621.1 or WP_003599197.1
   MetaNetX MNXR95480

11. 3, 5-Bisphosphate Nucleotidase, EC 3.1.3.7, 3.1.3.97
   H2O + adenosine 3,5-bismonophosphate(4-) -> AMP + phosphate  (cytoplasm)
   Rhea 10043; KEGG R00188; MetaNetX MNXR96321

12. ATPcytidine 5-Phosphotransferase, EC 2.7.1.213, 2.7.1.48
   ATP + Cytidine -> ADP + CMP + H+  (cytoplasm)
   Genes: LCAUW1_RS05605 or WP_032787986.1
   Rhea 24677; KEGG R00513; MetaNetX MNXR97041

13. cytidine kinase (GTP), EC 2.7.1.213, 2.7.1.48
   Cytidine + GTP -> CMP + GDP + H+  (cytoplasm)
   Genes: LCAUW1_RS05605 or WP_032787986.1
   Rhea 28165; KEGG R00517; MetaNetX MNXR97042

14. Cytidylate Kinase (CMP), EC 2.7.4.14, 2.7.4.25
   ATP + CMP <-> ADP + CDP  (cytoplasm)
   Genes: WP_003565355.1 or LCAUW1_RS07050
   Rhea 11603; KEGG R00512; MetaNetX MNXR97047

15. adenylate kinase (CTP)
   AMP + CTP <-> ADP + CDP  (cytoplasm)
   Genes: 1051660.3.2655_17.peg

16. Nucleoside-Diphosphate Kinase (ATP:CDP), EC 2.7.4.6
   ATP + CDP <-> ADP + CTP  (cytoplasm)
   Genes: LCAUW1_RS09905 or WP_003563911.1
   Rhea 25240; KEGG R00570; MetaNetX MNXR101936

17. ribonucleoside-triphosphate reductase (CTP), EC 1.17.4.2
   CTP + Reduced thioredoxin -> dCTP + H2O + Oxidized thioredoxin  (cytoplasm)
   Genes: LCAUW1_RS12485
   KEGG R02022; MetaNetX MNXR104076

18. adenylate kinase (dCTP)
   AMP + dCTP <-> ADP + dCDP  (cytoplasm)
   Genes: 1051660.3.2655_17.peg

19. Cytidylate Kinase (dCMP), EC 2.7.4.13, 2.7.4.14, 2.7.4.25
   ATP + dCMP <-> ADP + dCDP  (cytoplasm)
   Genes: WP_003565355.1 or LCAUW1_RS07050
   Rhea 25097; KEGG R01665; MetaNetX MNXR97053

20. Nucleoside-Diphosphate Kinase (ATP:dCDP), EC 2.7.4.6
   ATP + dCDP <-> ADP + dCTP  (cytoplasm)
   Genes: LCAUW1_RS09905 or WP_003563911.1
   Rhea 27681; KEGG R02326; MetaNetX MNXR101939

21. Ribonucleoside-Diphosphate Reductase (CDP), EC 1.17.4.1
   CDP + Reduced thioredoxin -> dCDP + H2O + Oxidized thioredoxin  (cytoplasm)
   Genes: LCAUW1_RS06565 and LCAUW1_RS09860 and LCAUW1_RS06570
   KEGG R02024; MetaNetX MNXR104064

22. Deoxyadenosine Deaminase, EC 3.5.4.4
   2-deoxyadenosine + H2O + H+ -> Deoxyinosine + Ammonium  (cytoplasm)
   Genes: LCAUW1_RS03245 or WP_003599656.1
   Rhea 28193; KEGG R02556; MetaNetX MNXR97076

23. Deoxyadenosine Kinase, EC 2.7.1.145, 2.7.1.74, 2.7.1.76
   ATP + 2-deoxyadenosine -> ADP + dAMP(2-) + H+  (cytoplasm)
   Genes: LCAUW1_RS07775 and LCAUW1_RS07775
   Rhea 23455; KEGG R02089; MetaNetX MNXR97079

24. ATP:AMP Phosphotransferase Ec:2.7.4.11
   ATP + dAMP(2-) <-> ADP + dADP  (cytoplasm)
   Genes: WP_003567523.1 or LCAUW1_RS01580
   MetaNetX MNXR68634

25. adenylate kinase (dATP)
   AMP + dATP <-> ADP + dADP  (cytoplasm)
   Genes: 1051660.3.2655_17.peg

26. guanylate kinase (GMPdATP), EC 2.7.4.8
   dATP + GMP <-> dADP + GDP  (cytoplasm)
   Genes: LCAUW1_RS05835 or WP_003564691.1 or LCAUW1_RS04115 or WP_003585182.1
   MetaNetX MNXR69139

27. Nucleoside-Diphosphate Kinase (ATP:dADP), EC 2.7.4.6
   ATP + dADP <-> ADP + dATP  (cytoplasm)
   Genes: LCAUW1_RS09905 or WP_003563911.1
   Rhea 27677; KEGG R01137; MetaNetX MNXR101940

28. Deoxyuridine Kinase (ATP:Deoxyuridine), EC 2.7.1.145, 2.7.1.21
   ATP + Deoxyuridine -> ADP + dUMP + H+  (cytoplasm)
   Genes: WP_004469465.1 or LCAUW1_RS08015
   Rhea 28209; KEGG R02099; MetaNetX MNXR97817

29. Thymidylate Synthase, EC 2.1.1.45
   dUMP + 5,10-Methylenetetrahydrofolate -> 7,8-Dihydrofolate + dTMP  (cytoplasm)
   Genes: 1051660.3.1397_20.peg
   KEGG R02101; MetaNetX MNXR104889

30. DTMP Kinase, EC 2.7.4.12, 2.7.4.13, 2.7.4.9
   ATP + dTMP -> ADP + dTDP  (cytoplasm)
   Genes: LCAUW1_RS02995 or WP_003580656.1
   Rhea 13520; KEGG R02094; MetaNetX MNXR97804

31. adenylate kinase (dTTP)
   AMP + dTTP <-> ADP + dTDP  (cytoplasm)
   Genes: 1051660.3.2655_17.peg

32. Nucleoside-Diphosphate Kinase (ATP:dTDP), EC 2.7.4.6
   ATP + dTDP <-> ADP + dTTP  (cytoplasm)
   Genes: LCAUW1_RS09905 or WP_003563911.1
   Rhea 27685; KEGG R02093; MetaNetX MNXR101937

33. ATP:dUMP Phosphotransferase, EC 3.2.1.18
   ATP + dUMP <-> ADP + dUDP  (cytoplasm)
   Genes: LCAUW1_RS04115 or WP_003585182.1 or LCAUW1_RS05835 or WP_003564691.1
   MetaNetX MNXR70065

34. adenylate kinase (dUTP)
   AMP + dUTP <-> ADP + dUDP  (cytoplasm)
   Genes: 1051660.3.2655_17.peg

35. Nucleoside-Diphosphate Kinase (ATP:dUDP), EC 2.7.4.6
   ATP + dUDP <-> ADP + dUTP  (cytoplasm)
   Genes: LCAUW1_RS09905 or WP_003563911.1
   Rhea 28585; KEGG R02331; MetaNetX MNXR101938

36. Deoxyuridine Phosphorylase, EC 2.4.2.1, 2.4.2.2, 2.4.2.3, 2.4.2.4
   Deoxyuridine + phosphate <-> 2-Deoxy-D-ribose 1-phosphate + uracil  (cytoplasm)
   Genes: LCAUW1_RS11715 or LCAUW1_RS03250 or WP_032788187.1 or WP_003563103.1
   Rhea 22827; KEGG R02484; MetaNetX MNXR97818

37. GTP:GTP guanylyltransferase
   2 GTP + H+ <-> Bis(5-guanosyl) tetraphosphate/GppppG + Diphosphate  (cytoplasm)
   Genes: WP_003600568.1

38. Inosine hydrolase, EC 3.2.2.8
   H2O + Inosine -> Hypoxanthine + D-ribose  (cytoplasm)
   Genes: WP_003599001.1
   MetaNetX MNXR69281

39. Nucleoside-Diphosphate Kinase (ATP:GDP), EC 2.7.4.6
   ATP + GDP <-> ADP + GTP  (cytoplasm)
   Genes: LCAUW1_RS09905 or WP_003563911.1
   Rhea 27689; KEGG R00330; MetaNetX MNXR96119

40. Nucleoside-Diphosphate Kinase (ATP:DIDP), EC 2.7.4.6
   ATP + dIDP <-> ADP + dITP(4-)  (cytoplasm)
   Genes: WP_003563911.1
   Rhea 30942; KEGG R03530; MetaNetX MNXR101934

41. Nucleoside-Diphosphate Kinase (ATP:UDP), EC 2.7.4.6
   ATP + UDP <-> ADP + UTP  (cytoplasm)
   Genes: 1051660.3.713_16.peg
   Rhea 25101; KEGG R00156; MetaNetX MNXR101935

42. CTP Synthase (NH3), EC 6.3.4.2
   ATP + Ammonium + UTP -> ADP + CTP + 2 H+ + phosphate  (cytoplasm)
   Genes: LCAUW1_RS01970 or WP_003600136.1 or LCAUW1_RS00990
   Rhea 16600; KEGG R00571; MetaNetX MNXR96944

43. UTPcytidine 5-phosphotransferase, EC 2.7.1.48
   Cytidine + UTP -> CMP + H+ + UDP  (cytoplasm)
   Genes: LCAUW1_RS05605 or WP_032787986.1
   MetaNetX MNXR73672

44. ribonucleoside-triphosphate reductase (UTP), EC 1.17.4.2
   Reduced thioredoxin + UTP -> dUTP + H2O + Oxidized thioredoxin  (cytoplasm)
   Genes: LCAUW1_RS12485
   KEGG R02023; MetaNetX MNXR104079

45. Uridine triphosphate:AMP phosphotransferase, EC 2.7.4.10
   AMP + UTP <-> ADP + UDP  (cytoplasm)
   Genes: 1051660.3.2655_17.peg
   MetaNetX MNXR73615

46. ATP:nucleoside-phosphate phosphotransferase
   ATP + Nucleoside phosphate <-> ADP + Nucleoside diphosphate  (cytoplasm)
   Genes: WP_003585182.1 or LCAUW1_RS04115 or WP_003564691.1 or LCAUW1_RS05835

47. Purine-Nucleoside Phosphorylase (Adenosine), EC 2.4.2.1
   Adenosine + phosphate <-> Adenine + alpha-D-Ribose 1-phosphate  (cytoplasm)
   Genes: LCAUW1_RS11715 or WP_003563103.1
   Rhea 27645; KEGG R01561; MetaNetX MNXR103343

48. Purine-Nucleoside Phosphorylase (Xanthosine), EC 2.4.2.-, 2.4.2.1
   phosphate + xanthosine <-> alpha-D-Ribose 1-phosphate + Xanthine  (cytoplasm)
   Genes: LCAUW1_RS11715 or WP_003563103.1
   Rhea 27641; KEGG R02297; MetaNetX MNXR103349

49. Ribonucleoside-Diphosphate Reductase (ADP), EC 1.17.4.1
   ADP + Reduced thioredoxin -> dADP + H2O + Oxidized thioredoxin  (cytoplasm)
   Genes: LCAUW1_RS06565 and LCAUW1_RS09860 and LCAUW1_RS06570
   KEGG R02017; MetaNetX MNXR104060

50. Ribonucleoside-Diphosphate Reductase (GDP), EC 1.17.4.1
   GDP + Reduced thioredoxin -> dGDP + H2O + Oxidized thioredoxin  (cytoplasm)
   Genes: LCAUW1_RS06570 and LCAUW1_RS09860 and LCAUW1_RS06565
   KEGG R02019; MetaNetX MNXR104062

51. adenylate kinase (dGTP)
   AMP + dGTP <-> ADP + dGDP  (cytoplasm)
   Genes: 1051660.3.2655_17.peg

52. Deoxyguanylate Kinase (dGMP:ATP), EC 2.7.4.12, 2.7.4.13, 2.7.4.8
   ATP + dGMP <-> ADP + dGDP  (cytoplasm)
   Genes: WP_003564691.1 or LCAUW1_RS05835 or WP_003585182.1 or LCAUW1_RS04115 or WP_003564691.1 or LCAUW1_RS05835 or WP_003585182.1 or LCAUW1_RS04115
   Rhea 12700; KEGG R02090; MetaNetX MNXR97320

53. Nucleoside-Diphosphate Kinase (ATP:dGDP), EC 2.7.4.6
   ATP + dGDP <-> ADP + dGTP  (cytoplasm)
   Genes: LCAUW1_RS09905 or WP_003563911.1
   Rhea 27693; KEGG R01857; MetaNetX MNXR96118

54. Ribonucleoside-Diphosphate Reductase (UDP), EC 1.17.4.1
   Reduced thioredoxin + UDP -> dUDP + H2O + Oxidized thioredoxin  (cytoplasm)
   Genes: LCAUW1_RS09860 and LCAUW1_RS06570 and LCAUW1_RS06565
   KEGG R02018; MetaNetX MNXR104066

55. ribonucleoside-triphosphate reductase (ATP), EC 1.17.4.2
   ATP + Reduced thioredoxin -> dATP + H2O + Oxidized thioredoxin  (cytoplasm)
   Genes: LCAUW1_RS12485
   KEGG R02014; MetaNetX MNXR104070

56. ribonucleoside-triphosphate reductase (GTP), EC 1.17.4.2
   GTP + Reduced thioredoxin -> dGTP + H2O + Oxidized thioredoxin  (cytoplasm)
   Genes: LCAUW1_RS12485
   KEGG R02020; MetaNetX MNXR104073

57. Thymidine Kinase (ATP:Thymidine), EC 2.7.1.145, 2.7.1.21
   ATP + Thymidine -> ADP + dTMP + H+  (cytoplasm)
   Genes: WP_004469465.1 or LCAUW1_RS08015
   KEGG R01567; MetaNetX MNXR104885

58. UMP Kinase, EC 2.7.4.14, 2.7.4.22, 2.7.4.4
   ATP + UMP <-> ADP + UDP  (cytoplasm)
   Genes: WP_003567523.1 or LCAUW1_RS01580 or LCAUW1_RS05835 or WP_003564691.1 or LCAUW1_RS04115 or WP_003585182.1
   KEGG R00158; MetaNetX MNXR105118

59. ATP:Deoxyguanosine 5-Phosphotransferase, EC 2.7.1.113
   ATP + Deoxyguanosine -> ADP + dGMP + H+  (cytoplasm)
   Genes: (LCAUW1_RS07775 and LCAUW1_RS07775) or LCAUW1_RS07775
   MetaNetX MNXR1527

60. Guanosine Aminohydrolase, EC 3.5.4.15
   Guanosine + H2O + H+ <-> Ammonium + xanthosine  (cytoplasm)
   Genes: WP_003565465.1 or LCAUW1_RS06765
   KEGG R02145; MetaNetX MNXR105466

61. Adenylosuccinate Synthase, EC 6.3.4.4
   L-aspartate + GTP + IMP -> N6-(1,2-Dicarboxyethyl)-AMP + GDP + 2 H+ + phosphate  (cytoplasm)
   Genes: 1051660.3.99.peg
   Rhea 15756; KEGG R01135; MetaNetX MNXR95495

62. ITPcytidine 5-phosphotransferase, EC 2.7.4.14
   Cytidine + ITP(3-) -> CMP + H+ + IDP(3-)  (cytoplasm)
   Genes: LCAUW1_RS07050 or WP_003565355.1
   MetaNetX MNXR73711

63. Nucleoside-Diphosphate Kinase (ATP:IDP), EC 2.7.4.6
   ATP + IDP(3-) <-> ADP + ITP(3-)  (cytoplasm)
   Genes: LCAUW1_RS09905 or WP_003563911.1
   Rhea 30350; KEGG R00722; MetaNetX MNXR101941

64. Guanylate Kinase (GMP:ATP), EC 2.7.4.8
   ATP + GMP <-> ADP + GDP  (cytoplasm)
   Genes: WP_003585182.1 or LCAUW1_RS04115 or WP_003564691.1 or LCAUW1_RS05835 or WP_003564691.1 or LCAUW1_RS05835 or WP_003585182.1 or LCAUW1_RS04115
   Rhea 20783; KEGG R00332; MetaNetX MNXR100144

65. GMP Reductase, EC 1.7.1.7
   GMP + 2 H+ + NADPH -> IMP + NADP+ + Ammonium  (cytoplasm)
   Genes: 1051660.3.888.peg or 1051660.3.889.peg
   Rhea 17188; KEGG R01134; MetaNetX MNXR100382

66. IMP Dehydrogenase, EC 1.1.1.205
   H2O + IMP + NAD+ -> H+ + NADH + Xanthosine 5-phosphate  (cytoplasm)
   Genes: 1051660.3.1990_19.peg
   Rhea 11711; KEGG R01130; MetaNetX MNXR100830

67. GMP Synthase, EC 6.3.5.2
   ATP + L-glutamine + H2O + Xanthosine 5-phosphate -> AMP + L-glutamate + GMP + 2 H+ + Diphosphate  (cytoplasm)
   Genes: 1051660.3.196_17.peg or 1051660.3.197_17.peg
   Rhea 11683; KEGG R01231; MetaNetX MNXR100384

Genes: WP_003598606.1, LCAUW1_RS07140, 1051660.3.2655_17.peg, LCAUW1_RS01580, WP_003567523.1, LCAUW1_RS09215, WP_004469355.1, WP_003598999.1, LCAUW1_RS05420, LCAUW1_RS06720, WP_003598545.1, WP_003599855.1, LCAUW1_RS02270, LCAUW1_RS07425, WP_004469621.1, WP_003599197.1, 1051660.3.99.peg, LCAUW1_RS01970, WP_003600136.1, LCAUW1_RS00990, LCAUW1_RS05605, WP_032787986.1, LCAUW1_RS07050, WP_003565355.1, LCAUW1_RS03245, WP_003599656.1, LCAUW1_RS07775, WP_003564691.1, LCAUW1_RS05835, WP_003585182.1, LCAUW1_RS04115, LCAUW1_RS02995, WP_003580656.1, WP_004469465.1, LCAUW1_RS08015, LCAUW1_RS11715, LCAUW1_RS03250, WP_032788187.1, WP_003563103.1, 1051660.3.888.peg, 1051660.3.889.peg, 1051660.3.196_17.peg, 1051660.3.197_17.peg, WP_003600568.1, 1051660.3.1990_19.peg, WP_003599001.1, LCAUW1_RS09905, WP_003563911.1, 1051660.3.713_16.peg, LCAUW1_RS06565, LCAUW1_RS09860, LCAUW1_RS06570, LCAUW1_RS12485, 1051660.3.1397_20.peg, WP_003565465.1, LCAUW1_RS06765

Subsystem: Nucleotide interconversion